# Carbon metabolism - Ooceraea biroi (clonal raider ant)
KEGG pathway obo01200
Organism: Ooceraea biroi (clonal raider ant) (Eukaryotes > Animals > Insects > Hymenoptera)
Genes are placed on KEGG's reference pathway by orthology. The organism may not use every step.
Class: Pathway map

Carbon metabolism is the most basic aspect of life. This map presents an overall view of central carbon metabolism, where the number of carbons is shown for each compound denoted by a circle, excluding a cofactor (CoA, CoM, THF, or THMPT) that is replaced by an asterisk. The map contains carbon utilization pathways of glycolysis (map00010), pentose phosphate pathway (map00030), and citrate cycle (map00020), and six known carbon fixation pathways (map00710 and map00720) as well as some pathways of methane metabolism (map00680). The six carbon fixation pathways are: (1) reductive pentose phosphate cycle (Calvin cycle) in plants and cyanobacteria that perform oxygenic photosynthesis, (2) reductive citrate cycle in photosynthetic green sulfur bacteria and some chemolithoautotrophs, (3) 3-hydroxypropionate bi-cycle in photosynthetic green nonsulfur bacteria, two variants of 4-hydroxybutyrate pathways in Crenarchaeota called (4) hydroxypropionate-hydroxybutyrate cycle and (5) dicarboxylate-hydroxybutyrate cycle, and (6) reductive acetyl-CoA pathway in methanogenic bacteria.

Pentose phosphate pathway (Pentose phosphate cycle) (module M00004, complete in this genome)
1. beta-D-Glucose 6-phosphate => D-Glucono-1,5-lactone 6-phosphate. beta-D-Glucose 6-phosphate + NADP+ <=> D-Glucono-1,5-lactone 6-phosphate + NADPH + H+ (R02736, EC 1.1.1.363, 1.1.1.49). Catalysed by glucose-6-phosphate 1-dehydrogenase: Zw (105285865). Alternatively: beta-D-Glucose 6-phosphate + NAD+ <=> D-Glucono-1,5-lactone 6-phosphate + NADH + H+ (R10907, EC 1.1.1.363). Catalysed by glucose-6-phosphate 1-dehydrogenase: Zw.
2. D-Glucono-1,5-lactone 6-phosphate => 6-Phospho-D-gluconate. D-Glucono-1,5-lactone 6-phosphate + H2O <=> 6-Phospho-D-gluconate (R02035, EC 3.1.1.31). Catalysed by 6-phosphogluconolactonase: Pgls (109611234).
3. 6-Phospho-D-gluconate => D-Ribulose 5-phosphate. 6-Phospho-D-gluconate + NADP+ <=> D-Ribulose 5-phosphate + CO2 + NADPH + H+ (R01528, EC 1.1.1.44). Catalysed by 6-phosphogluconate dehydrogenase: Pgd (105275255). Alternatively: 6-Phospho-D-gluconate + NAD+ <=> D-Ribulose 5-phosphate + CO2 + NADH + H+ (R10221, EC 1.1.1.343). Catalysed by 6-phosphogluconate dehydrogenase: Pgd.
4. D-Ribulose 5-phosphate <=> D-Xylulose 5-phosphate (R01529, EC 5.1.3.1). Catalysed by ribulose-phosphate 3-epimerase: Rpe (105281050).
5. From the product of step 3: D-Ribulose 5-phosphate <=> D-Ribose 5-phosphate. D-Ribose 5-phosphate <=> D-Ribulose 5-phosphate (R01056, EC 5.3.1.6). Catalysed by ribose 5-phosphate isomerase A: Rpi (105279254).
6. D-Ribose 5-phosphate + D-Xylulose 5-phosphate <=> Sedoheptulose 7-phosphate + D-Glyceraldehyde 3-phosphate. Sedoheptulose 7-phosphate + D-Glyceraldehyde 3-phosphate <=> D-Ribose 5-phosphate + D-Xylulose 5-phosphate (R01641, EC 2.2.1.1). Catalysed by transketolase: 105286164.
7. Sedoheptulose 7-phosphate + D-Glyceraldehyde 3-phosphate <=> D-Erythrose 4-phosphate + D-Fructose 6-phosphate (R08575, EC 2.2.1.2). Catalysed by transaldolase: Taldo (105275476).
8. D-Erythrose 4-phosphate + D-Xylulose 5-phosphate <=> D-Fructose 6-phosphate + D-Glyceraldehyde 3-phosphate. D-Fructose 6-phosphate + D-Glyceraldehyde 3-phosphate <=> D-Erythrose 4-phosphate + D-Xylulose 5-phosphate (R01067, EC 2.2.1.1). Catalysed by transketolase: 105286164.
9. D-Fructose 6-phosphate <=> alpha-D-Glucose 6-phosphate. alpha-D-Glucose 6-phosphate <=> D-Fructose 6-phosphate (R13199, EC 5.3.1.9). Catalysed by glucose-6-phosphate isomerase: Pgi (105286007).
10. alpha-D-Glucose 6-phosphate <=> beta-D-Glucose 6-phosphate (R02739, EC 5.3.1.9). Catalysed by glucose-6-phosphate isomerase: Pgi.

Glycolysis (Embden-Meyerhof pathway), glucose => pyruvate (module M00001, complete in this genome)
1. alpha-D-Glucose => alpha-D-Glucose 6-phosphate. ATP + alpha-D-Glucose <=> ADP + alpha-D-Glucose 6-phosphate (R01786, EC 2.7.1.1). Catalysed by hexokinase: 105275433, Hex-A (105281065). Alternatively: alpha-D-Glucose + ADP <=> alpha-D-Glucose 6-phosphate + AMP (R09085, EC 2.7.1.147). Catalysed by ADP-dependent glucokinase: 105280856.
2. alpha-D-Glucose 6-phosphate <=> D-Fructose 6-phosphate. Reaction R13199 (Pgi), as in step 9 of module M00004.
3. D-Fructose 6-phosphate => D-Fructose 1,6-bisphosphate. ATP + D-Fructose 6-phosphate <=> ADP + D-Fructose 1,6-bisphosphate (R00756, EC 2.7.1.11). Catalysed by 6-phosphofructokinase 1: Pfk (105276531).
4. D-Fructose 1,6-bisphosphate <=> Glycerone phosphate + D-Glyceraldehyde 3-phosphate (R01068, EC 4.1.2.13). Catalysed by fructose-bisphosphate aldolase, class I: Ald1 (105274802), 105274803.
5. Glycerone phosphate <=> D-Glyceraldehyde 3-phosphate. D-Glyceraldehyde 3-phosphate <=> Glycerone phosphate (R01015, EC 5.3.1.1). Catalysed by triosephosphate isomerase (TIM): Tpi (105281097).
6. D-Glyceraldehyde 3-phosphate <=> 3-Phospho-D-glyceroyl phosphate. D-Glyceraldehyde 3-phosphate + Orthophosphate + NAD+ <=> 3-Phospho-D-glyceroyl phosphate + NADH + H+ (R01061, EC 1.2.1.12). Catalysed by glyceraldehyde 3-phosphate dehydrogenase (phosphorylating): 105286573, 105287034.
7. 3-Phospho-D-glyceroyl phosphate <=> 3-Phospho-D-glycerate. ATP + 3-Phospho-D-glycerate <=> ADP + 3-Phospho-D-glyceroyl phosphate (R01512, EC 2.7.2.3). Catalysed by phosphoglycerate kinase: Pgk (105275449).
8. 3-Phospho-D-glycerate <=> 2-Phospho-D-glycerate. 2-Phospho-D-glycerate <=> 3-Phospho-D-glycerate (R01518, EC 5.4.2.11). Catalysed by 2,3-bisphosphoglycerate-dependent phosphoglycerate mutase: Pglym78 (105281770).
9. 2-Phospho-D-glycerate <=> Phosphoenolpyruvate. 2-Phospho-D-glycerate <=> Phosphoenolpyruvate + H2O (R00658, EC 4.2.1.11). Catalysed by enolase 1/2/3: 105276522, Eno (105283734).
10. Phosphoenolpyruvate => Pyruvate. ATP + Pyruvate <=> ADP + Phosphoenolpyruvate (R00200, EC 2.7.1.40). Catalysed by pyruvate kinase: 105281185.

Citrate cycle (TCA cycle, Krebs cycle) (module M00009, complete in this genome)
1. Acetyl-CoA + Oxaloacetate <=> Citrate. Citrate + CoA <=> Acetyl-CoA + H2O + Oxaloacetate (R00351, EC 2.3.3.1). Catalysed by citrate synthase: kdn (105277279), 105284780.
2. Citrate => Isocitrate. Citrate <=> cis-Aconitate + H2O (R01325, EC 4.2.1.3). Catalysed by aconitate hydratase: 105285339, 105287510. Then: Isocitrate <=> cis-Aconitate + H2O (R01900, EC 4.2.1.3). Catalysed by aconitate hydratase: 105285339, 105287510. Alternatively: Citrate <=> Isocitrate (R01324, EC 4.2.1.3). Catalysed by aconitate hydratase: 105285339, 105287510.
3. Isocitrate => 2-Oxoglutarate. Isocitrate + NADP+ <=> Oxalosuccinate + NADPH + H+ (R01899, EC 1.1.1.42). Catalysed by isocitrate dehydrogenase: Idh (105284531). Then: Oxalosuccinate <=> 2-Oxoglutarate + CO2 (R00268, EC 1.1.1.42). Catalysed by isocitrate dehydrogenase: Idh. Alternatively: Isocitrate + NADP+ <=> 2-Oxoglutarate + CO2 + NADPH + H+ (R00267, EC 1.1.1.42). Catalysed by isocitrate dehydrogenase: Idh. Alternatively: Isocitrate + NAD+ <=> 2-Oxoglutarate + CO2 + NADH + H+ (R00709, EC 1.1.1.41). Catalysed by isocitrate dehydrogenase (NAD+): Idh3a (105274464), Idh3b (105276979), Idh3g (105285903).
4. 2-Oxoglutarate + Enzyme N6-(lipoyl)lysine => [Dihydrolipoyllysine-residue succinyltransferase] S-succinyldihydrolipoyllysine. 2-Oxoglutarate + Thiamin diphosphate <=> 3-Carboxy-1-hydroxypropyl-ThPP + CO2 (R00621, EC 1.2.4.2). Catalysed by 2-oxoglutarate dehydrogenase E1 component: Nc73EF (105275513). Then: 3-Carboxy-1-hydroxypropyl-ThPP + Enzyme N6-(lipoyl)lysine <=> [Dihydrolipoyllysine-residue succinyltransferase] S-succinyldihydrolipoyllysine + Thiamin diphosphate (R03316, EC 1.2.4.2). Catalysed by 2-oxoglutarate dehydrogenase E1 component: Nc73EF. Alternatively: 2-Oxoglutarate + Enzyme N6-(lipoyl)lysine <=> [Dihydrolipoyllysine-residue succinyltransferase] S-succinyldihydrolipoyllysine + CO2 (R01700, EC 1.2.4.2). Catalysed by 2-oxoglutarate dehydrogenase E1 component: Nc73EF.
5. [Dihydrolipoyllysine-residue succinyltransferase] S-succinyldihydrolipoyllysine => Succinyl-CoA + Enzyme N6-(dihydrolipoyl)lysine. Succinyl-CoA + Enzyme N6-(dihydrolipoyl)lysine <=> CoA + [Dihydrolipoyllysine-residue succinyltransferase] S-succinyldihydrolipoyllysine (R02570, EC 2.3.1.61). Catalysed by 2-oxoglutarate dehydrogenase E2 component (dihydrolipoamide succinyltransferase): 105283046.
6. Enzyme N6-(dihydrolipoyl)lysine => Enzyme N6-(lipoyl)lysine. Enzyme N6-(dihydrolipoyl)lysine + NAD+ <=> Enzyme N6-(lipoyl)lysine + NADH + H+ (R07618, EC 1.8.1.4). Catalysed by dihydrolipoyl dehydrogenase: 105274839.
7. Succinyl-CoA <=> Succinate. GTP + Succinate + CoA <=> GDP + Orthophosphate + Succinyl-CoA (R00432, EC 6.2.1.4). Catalysed by succinyl-CoA synthetase alpha subunit: Scsalpha1 (105286462); succinyl-CoA synthetase beta subunit: ScsbetaA (105278066). Alternatively: ITP + Succinate + CoA <=> IDP + Orthophosphate + Succinyl-CoA (R00727, EC 6.2.1.4). Catalysed by succinyl-CoA synthetase alpha subunit: Scsalpha1; succinyl-CoA synthetase beta subunit: ScsbetaA.
8. Succinate <=> Fumarate. Quinone + Succinate <=> Hydroquinone + Fumarate (R02164, EC 1.3.5.1). Catalysed by succinate dehydrogenase (ubiquinone) flavoprotein subunit: 105285123, SdhA (105285126); succinate dehydrogenase (ubiquinone) iron-sulfur subunit: 105286031, SdhB (105286126); succinate dehydrogenase (ubiquinone) cytochrome b560 subunit: 105279356; succinate dehydrogenase (ubiquinone) membrane anchor subunit: SdhD (105280555).
9. Fumarate <=> (S)-Malate. (S)-Malate <=> Fumarate + H2O (R01082, EC 4.2.1.2). Catalysed by fumarate hydratase, class II: 105282733.
10. (S)-Malate <=> Oxaloacetate. (S)-Malate + NAD+ <=> Oxaloacetate + NADH + H+ (R00342, EC 1.1.1.37). Catalysed by malate dehydrogenase: Mdh1 (105287655); malate dehydrogenase: Mdh2 (105276920).

Malonate semialdehyde pathway, propanoyl-CoA => acetyl-CoA (module M00013, complete in this genome)
1. Propanoyl-CoA => Propenoyl-CoA. Electron-transferring flavoprotein + Propanoyl-CoA <=> Reduced electron-transferring flavoprotein + Propenoyl-CoA (R04432, EC 1.3.8.1). Catalysed by butyryl-CoA dehydrogenase: Arc42 (105283842). Alternatively: Propanoyl-CoA + Oxygen <=> Propenoyl-CoA + Hydrogen peroxide (R12356, EC 1.3.3.6). Catalysed by acyl-CoA oxidase: 105276635, 105277574.
2. Propenoyl-CoA => 3-Hydroxypropionyl-CoA. 3-Hydroxypropionyl-CoA <=> Propenoyl-CoA + H2O (R03045, EC 4.2.1.17, 4.2.1.-). Catalysed by enoyl-CoA hydratase: Echs1 (105275362); multifunctional beta-oxidation protein: 105276013, 105276018.
3. 3-Hydroxypropionyl-CoA => 3-Hydroxypropanoate. 3-Hydroxypropanoate + CoA <=> 3-Hydroxypropionyl-CoA + H2O (R03158, EC 3.1.2.4). Catalysed by 3-hydroxyisobutyryl-CoA hydrolase: Hibch (105277663).
4. 3-Hydroxypropanoate => 3-Oxopropanoate. 3-Hydroxypropanoate + NAD+ <=> 3-Oxopropanoate + NADH + H+ (R01608, EC 1.1.1.59). Catalysed by 3-hydroxyisobutyrate/3-hydroxypropionate dehydrogenase: 105278581.
5. 3-Oxopropanoate => Acetyl-CoA. 3-Oxopropanoate + CoA + NAD+ <=> Acetyl-CoA + CO2 + NADH + H+ (R00705, EC 1.2.1.18, 1.2.1.27). Catalysed by malonate-semialdehyde dehydrogenase (acetylating) / methylmalonate-semialdehyde dehydrogenase: 105277882. Alternatively: 3-Oxopropanoate + CoA + NADP+ <=> Acetyl-CoA + CO2 + NADPH + H+ (R00706, EC 1.2.1.18). Catalysed by malonate-semialdehyde dehydrogenase (acetylating) / methylmalonate-semialdehyde dehydrogenase: 105277882.

Glycine cleavage system (module M00621, complete in this genome)
1. Glycine + Lipoylprotein <=> [Protein]-S8-aminomethyldihydrolipoyllysine + CO2 (R03425, EC 1.4.4.2). Catalysed by glycine cleavage system P protein (glycine dehydrogenase): 105280595.
2. [Protein]-S8-aminomethyldihydrolipoyllysine + Tetrahydrofolate <=> Dihydrolipoylprotein + 5,10-Methylenetetrahydrofolate + Ammonia (R04125, EC 2.1.2.10). Catalysed by glycine cleavage system T protein (aminomethyltransferase): 105274980.
3. Dihydrolipoylprotein => Lipoylprotein. Dihydrolipoylprotein + NAD+ <=> Lipoylprotein + NADH + H+ (R03815, EC 1.8.1.4). Catalysed by dihydrolipoyl dehydrogenase: 105274839.
4. From the substrate of step 2: Glycine + Tetrahydrofolate => Ammonia + 5,10-Methylenetetrahydrofolate. Glycine + Tetrahydrofolate + NAD+ <=> 5,10-Methylenetetrahydrofolate + Ammonia + CO2 + NADH + H+ (R01221, EC 1.4.1.27). Catalysed by glycine cleavage system P protein (glycine dehydrogenase): 105280595; dihydrolipoyl dehydrogenase: 105274839; glycine cleavage system T protein (aminomethyltransferase): 105274980.

Serine biosynthesis, glycerate-3P => serine (module M00020, complete in this genome)
1. 3-Phospho-D-glycerate => 3-Phosphonooxypyruvate. 3-Phospho-D-glycerate + NAD+ <=> 3-Phosphonooxypyruvate + NADH + H+ (R01513, EC 1.1.1.95). Catalysed by D-3-phosphoglycerate dehydrogenase / 2-oxoglutarate reductase: 105278774.
2. 3-Phosphonooxypyruvate => O-Phospho-L-serine. O-Phospho-L-serine + 2-Oxoglutarate <=> 3-Phosphonooxypyruvate + L-Glutamate (R04173, EC 2.6.1.52). Catalysed by phosphoserine aminotransferase: 105281179.
3. O-Phospho-L-serine => L-Serine. O-Phospho-L-serine + H2O <=> L-Serine + Orthophosphate (R00582, EC 3.1.3.3). Catalysed by phosphoserine phosphatase: aay (105281504).

Further reactions
* Crotonoyl-CoA <=> (S)-3-Hydroxybutanoyl-CoA. (S)-3-Hydroxybutanoyl-CoA <=> Crotonoyl-CoA + H2O (R03026, EC 4.2.1.17). Catalysed by enoyl-CoA hydratase: Echs1.
* Acetoacetyl-CoA <=> Acetyl-CoA. 2 Acetyl-CoA <=> CoA + Acetoacetyl-CoA (R00238, EC 2.3.1.9). Catalysed by acetyl-CoA C-acetyltransferase: Acat1 (105282021), Acat2 (105282234).
* D-Erythrose 4-phosphate + Glycerone phosphate => Sedoheptulose 1,7-bisphosphate. Sedoheptulose 1,7-bisphosphate <=> Glycerone phosphate + D-Erythrose 4-phosphate (R01829, EC 4.1.2.13). Catalysed by fructose-bisphosphate aldolase, class I: Ald1, 105274803.
* Pyruvate => Oxaloacetate. ATP + Pyruvate + HCO3- <=> ADP + Orthophosphate + Oxaloacetate (R00344, EC 6.4.1.1). Catalysed by pyruvate carboxylase: PCB (105277885).
* 2-Phosphoglycolate => Glycolate. 2-Phosphoglycolate + H2O <=> Glycolate + Orthophosphate (R01334, EC 3.1.3.18). Catalysed by phosphoglycolate phosphatase: 105276611.
* Glycolate + Oxygen <=> Glyoxylate + Hydrogen peroxide (R00475, EC 1.1.3.15). Catalysed by (S)-2-hydroxy-acid oxidase: Hao (105281221).
* Hydrogen peroxide => Oxygen. 2 Hydrogen peroxide <=> Oxygen + 2 H2O (R00009, EC 1.11.1.6). Catalysed by catalase: Cat (105280082).
* Glycine => L-Serine. 5,10-Methylenetetrahydrofolate + Glycine + H2O <=> Tetrahydrofolate + L-Serine (R00945, EC 2.1.2.1). Catalysed by glycine hydroxymethyltransferase: Shmt (105279521).
* D-Glycerate => 2-Phospho-D-glycerate. D-Glycerate + ATP <=> 2-Phospho-D-glycerate + ADP (R08572, EC 2.7.1.165). Catalysed by glycerate 2-kinase: 105286912, 113562724.
* Oxaloacetate <=> L-Aspartate. L-Aspartate + 2-Oxoglutarate <=> Oxaloacetate + L-Glutamate (R00355, EC 2.6.1.1). Catalysed by aspartate aminotransferase, mitochondrial: Got2 (105286002).
* Pyruvate <=> L-Alanine. L-Alanine + 2-Oxoglutarate <=> Pyruvate + L-Glutamate (R00258, EC 2.6.1.2). Catalysed by alanine transaminase: 105279677.
* Acetate => Acetyl-CoA. ATP + Acetate + CoA <=> AMP + Diphosphate + Acetyl-CoA (R00235, EC 6.2.1.1). Catalysed by acetyl-CoA synthetase: AcCoAS (105276523).
* (S)-Malate <=> Pyruvate + CO2. (S)-Malate + NADP+ <=> Pyruvate + CO2 + NADPH + H+ (R00216, EC 1.1.1.40). Catalysed by malate dehydrogenase (oxaloacetate-decarboxylating)(NADP+): 105275725, Men (105285902).
* D-Ribose 5-phosphate <=> 5-Phospho-alpha-D-ribose 1-diphosphate. ATP + D-Ribose 5-phosphate <=> AMP + 5-Phospho-alpha-D-ribose 1-diphosphate (R01049, EC 2.7.6.1). Catalysed by ribose-phosphate pyrophosphokinase: 105285316.
* 2-Oxoglutarate <=> L-Glutamate. L-Glutamate + NADP+ + H2O <=> 2-Oxoglutarate + Ammonia + NADPH + H+ (R00248, EC 1.4.1.3). Catalysed by glutamate dehydrogenase (NAD(P)+): 105279598, 113563042.
* Pyruvate => Acetyl-CoA. Pyruvate + CoA + NAD+ <=> Acetyl-CoA + CO2 + NADH + H+ (R00209, EC 1.2.1.104). Catalysed by pyruvate dehydrogenase E1 component subunit alpha: 105275568, 105278439; pyruvate dehydrogenase E1 component subunit beta: 105283479, Pdhb (105284223); dihydrolipoyl dehydrogenase: 105274839; pyruvate dehydrogenase E2 component (dihydrolipoyllysine-residue acetyltransferase): 105277797, muc (105286224).
* Butanoyl-CoA => Crotonoyl-CoA. Butanoyl-CoA + FAD <=> FADH2 + Crotonoyl-CoA (R01175, EC 1.3.3.6, 1.3.8.1). Catalysed by acyl-CoA oxidase: 105276635, 105277574; butyryl-CoA dehydrogenase: Arc42.
* 2-Oxoglutarate => Succinyl-CoA. 2-Oxoglutarate + CoA + NAD+ <=> Succinyl-CoA + CO2 + NADH + H+ (R08549, EC 1.2.1.105). Catalysed by 2-oxoglutarate dehydrogenase E1 component: Nc73EF; dihydrolipoyl dehydrogenase: 105274839; 2-oxoglutarate dehydrogenase E2 component (dihydrolipoamide succinyltransferase): 105283046.
* alpha-D-Glucose 6-phosphate <=> beta-D-Fructose 6-phosphate (R02740, EC 5.3.1.9). Catalysed by glucose-6-phosphate isomerase: Pgi.
* Formaldehyde => Formate. S-(Hydroxymethyl)glutathione + NAD+ <=> S-Formylglutathione + NADH + H+ (R06983, EC 1.1.1.284). Catalysed by S-(hydroxymethyl)glutathione dehydrogenase / alcohol dehydrogenase: Fdh (105286479).

Modules complete in this genome
* Serine biosynthesis, glycerate-3P => serine (M00020)
* Citrate cycle, first carbon oxidation, oxaloacetate => 2-oxoglutarate (M00010)
* Citrate cycle, second carbon oxidation, 2-oxoglutarate => oxaloacetate (M00011)
* Glycolysis, core module involving three-carbon compounds (M00002)
* Pentose phosphate pathway (Pentose phosphate cycle) (M00004)
* PRPP biosynthesis, ribose-5P => PRPP (M00005)
* Pentose phosphate pathway, oxidative phase, glucose-6P => ribulose-5P (M00006)
* Glycolysis (Embden-Meyerhof pathway), glucose => pyruvate (M00001)
* Pentose phosphate pathway, non-oxidative phase, fructose-6P => ribose-5P (M00007)
* Citrate cycle (TCA cycle, Krebs cycle) (M00009)
* Malonate semialdehyde pathway, propanoyl-CoA => acetyl-CoA (M00013)
* Glycine cleavage system (M00621)
* Pyruvate oxidation, pyruvate => acetyl-CoA (M00307)
